xanthine and xanthosine salvage in an organism or community that the file does not name
Subsystem of SRR22360836_bin.2 (ParkinsonLab/Chicken_microbiome), a genome-scale metabolic model of an organism or community that the file does not name. It holds 5 reactions and 2 genes.

reaction | equation | compartment | EC | gene rule | PMID
rxn01446_c0: Deoxyguanosine:orthophosphate ribosyltransferase | Phosphate + Deoxyguanosine ⇌ Guanine + deoxyribose-1-phosphate | cytosol | 2.4.2.2, 2.4.2.4 | k141_71151_3214_4512 | -
rxn00915_c0: GMP:diphosphate 5-phospho-alpha-D-ribosyltransferase | PRPP + Guanine → PPi + H+ + GMP | cytosol | 2.4.2.22 | k141_57252_15566_14997 | -
rxn01799_c0: deoxyuridine:orthophosphate 2-deoxy-D-ribosyltransferase | Phosphate + Deoxyuridine ⇌ Uracil + deoxyribose-1-phosphate | cytosol | 2.4.2.2, 2.4.2.4 | k141_71151_3214_4512 | -
rxn01985_c0: Deoxyinosine:orthophosphate ribosyltransferase | Phosphate + Deoxyinosine ⇌ deoxyribose-1-phosphate + HYXN | cytosol | 2.4.2.2, 2.4.2.4 | k141_71151_3214_4512 | -
rxn01544_c0: XMP:pyrophosphate phosphoribosyltransferase | PRPP + XAN → PPi + H+ + XMP | cytosol | 2.4.2.22 | k141_57252_15566_14997 | -

Genes: k141_57252_15566_14997, k141_71151_3214_4512